ethylene glycol biosynthesis (engineered) in an organism or community that the file does not name
Subsystem of agita_genomic (mishakula-group/Dechloromonas_agitata_GSM), a genome-scale metabolic model of an organism or community that the file does not name. It holds 4 reactions and 1 gene.

reaction | equation | compartment | EC | gene rule | PMID
ALCD2y: Ethanol:NADP+ oxidoreductase | NADP-c0 + Ethanol-c0 -> H+-c0 + NADPH-c0 + Acetaldehyde-c0 | cytosol | 1.1.1.2 | NZ_KI912532_1_2258826_2259962 | - Closed in the default model.
ALCD19y: Glycerol:NADP+ oxidoreductase | NADP-c0 + Glycerol-c0 <-> H+-c0 + NADPH-c0 + D-Glyceraldehyde-c0 | cytosol | 1.1.1.2 | NZ_KI912532_1_2258826_2259962 | -
rxn01939_c0: indole-3-ethanol:NADP+ oxidoreductase | NADP-c0 + Tryptophol-c0 <-> H+-c0 + NADPH-c0 + Indoleacetaldehyde-c0 | cytosol | 1.1.1.2 | NZ_KI912532_1_2258826_2259962 | -
rxn03546_c0: 6-Hydroxyhexanoate:NADP+ oxidoreductase | NADP-c0 + 6-Hydroxyhexanoate <-> H+-c0 + NADPH-c0 + 6-Oxohexanoate | cytosol | 1.1.1.2 | NZ_KI912532_1_2258826_2259962 | -